One subsystem of AGORA 1.03 Schlesneria paludicola DSM 18645, a genome-scale metabolic model of Schlesneria paludicola DSM 18645: 4 reactions and 1 gene.

1. Glycochenodeoxycholate hydrolysis by bile salt hydrolase (EC 3.5.1.24)
   glycochenodeoxycholate + H2O → chenodeoxycholate + Glycine + H+  (extracellular space)
   Genes: 1123242.3.peg.3952

2. Glycocholate hydrolysis by bile salt hydrolase (EC 3.5.1.24)
   glycocholate + H2O → Cholate + Glycine + H+  (extracellular space)
   Genes: 1123242.3.peg.3952

3. Taurochenodeoxycholate hydrolysis by bile salt hydrolase (EC 3.5.1.24, EC 3.5.1.74)
   H2O + taurochenodeoxycholate → chenodeoxycholate + H+ + Taurine  (extracellular space)
   Genes: 1123242.3.peg.3952

4. Taurocholate hydrolysis by bile salt hydrolase (EC 3.5.1.24)
   H2O + taurocholate → Cholate + H+ + Taurine  (extracellular space)
   Genes: 1123242.3.peg.3952

Subsystem: Bile acid metabolism